AGORA2 Bacillus cereus F: Histidine metabolism
Organism: Bacillus cereus F
20 reactions and 45 genes.

reaction | equation | compartment | EC | gene rule | PMID
4-imidazolone-5-propanoate:oxygen oxidoreductase | Hydrogen peroxide + Hydantoin-5-propionate <=> 4-Imidazolone-5-propanoate + Water + O2 | cytosol | - | WP_016718220.1 | -
Imidazolonepropionase | 4-Imidazolone-5-propanoate + Water => N-Formimidoyl-L-glutamate + proton | cytosol | 3.5.2.7 | (WP_000887535.1 or MW1_RS17665) or (MW1_RS00795 or WP_016717481.1 or WP_000711567.1) | -
formimidoylglutamase | N-Formimidoyl-L-glutamate + Water + proton => Formamide + L-glutamate | cytosol | 3.5.3.8 | MW1_RS17660 or MW1_RS01510 | -
Histidinol-phosphate aminotransferase (EC 2.6.1.9) | 2-Oxoglutarate + L-Histidinol phosphate <=> L-glutamate + 3-(Imidazol-4-yl)-2-oxopropyl phosphate | cytosol | 2.6.1.9 | (MW1_RS07935 or MW1_RS14285) and (MW1_RS14285 or MW1_RS07935) | -
ATP phosphoribosyltransferase | ATP + 5-Phospho-alpha-D-ribose 1-diphosphate => Diphosphate + 1-(5-Phosphoribosyl)-ATP | cytosol | 2.4.2.17 | (WP_016716980.1 or MW1_RS07365) or (unknown gene and (MW1_RS07360 or WP_016716979.1)) | -
phosphoribosyl-ATP pyrophosphatase | Water + 1-(5-Phosphoribosyl)-ATP => proton + Diphosphate + 1-(5-Phosphoribosyl)-AMP | cytosol | 3.6.1.31 | ((WP_000608225.1 or MW1_RS07400) and (MW1_RS07395 or WP_000803969.1)) or WP_016716983.1 | -
phosphoribosyl-AMP cyclohydrolase | Water + 1-(5-Phosphoribosyl)-AMP => 1-(5-Phosphoribosyl)-5-[(5-phosphoribosylamino)methylideneamino]imidazole-4-carboxamide | cytosol | 3.5.4.19 | ((WP_000608225.1 or MW1_RS07400) and (MW1_RS07395 or WP_000803969.1)) or MW1_RS13670 | -
1-(5-phosphoribosyl)-5-[(5-phosphoribosylamino)methylideneamino)imidazole-4-carboxamide isomerase | 1-(5-Phosphoribosyl)-5-[(5-phosphoribosylamino)methylideneamino]imidazole-4-carboxamide <=> 5-[(5-phospho-1-deoxyribulos-1-ylamino)methylideneamino]-1-(5-phosphoribosyl)imidazole-4-carboxamide | cytosol | 5.3.1.16 | MW1_RS07385 or WP_016716982.1 | -
Imidazole-glycerol-3-phosphate synthase | L-glutamine + 5-[(5-phospho-1-deoxyribulos-1-ylamino)methylideneamino]-1-(5-phosphoribosyl)imidazole-4-carboxamide => 5-Amino-1-(5-Phospho-D-ribosyl)imidazole-4-carboxamide + D-erythro-1-(Imidazol-4-yl)glycerol 3-phosphate + L-glutamate + proton | cytosol | 2.4.2.- | (WP_000880229.1 or MW1_RS07390) and MW1_RS07380 | -
imidazoleglycerol-phosphate dehydratase | D-erythro-1-(Imidazol-4-yl)glycerol 3-phosphate => Water + 3-(Imidazol-4-yl)-2-oxopropyl phosphate | cytosol | 4.2.1.19 | (MW1_RS07375 or WP_001209290.1) or MW1_RS21645 | -
histidinol-phosphatase | Water + L-Histidinol phosphate => L-Histidinol + hydrogenphosphate | cytosol | 3.1.3.15 | WP_016716984.1 | -
histidinol dehydrogenase | Water + L-Histidinol + 2 Nicotinamide adenine dinucleotide => 3 proton + L-histidine + 2 Nicotinamide adenine dinucleotide - reduced | cytosol | 1.1.1.23 | WP_016716981.1 or MW1_RS07370 or WP_000490288.1 | -
Formation of Methyl-Histidine | S-Adenosyl-L-methionine + L-histidine <=> 3-Methylhistidine + S-Adenosyl-L-homocysteine + proton | cytosol | - | WP_016716875.1 or MW1_RS06390 | -
Histidase | L-histidine => Ammonium + Urocanate | cytosol | 4.3.1.3 | WP_016718246.1 or MW1_RS17675 | -
Urocanase | Water + Urocanate => 4-Imidazolone-5-propanoate | cytosol | 4.2.1.49 | WP_000416709.1 or MW1_RS17670 | -
L-histidinol:NAD+ oxidoreductase | L-Histidinol + Nicotinamide adenine dinucleotide <=> proton + L-Histidinal + Nicotinamide adenine dinucleotide - reduced | cytosol | - | (WP_016716981.1 or MW1_RS07370 or WP_000490288.1) or (WP_016716981.1 or MW1_RS07370 or WP_000490288.1) | -
L-histidinal:NAD+ oxidoreductase | Water + L-Histidinal + Nicotinamide adenine dinucleotide => 2 proton + L-histidine + Nicotinamide adenine dinucleotide - reduced | cytosol | - | (MW1_RS07370 or WP_000490288.1 or WP_016716981.1) or (WP_000490288.1 or MW1_RS07370 or WP_016716981.1) | -
Imidazole Acetaldeyde Dehydrogenase | Water + imidazole-4-acetaldehyde + Nicotinamide adenine dinucleotide => 2 proton + imidazol-4-ylacetate + Nicotinamide adenine dinucleotide - reduced | cytosol | 1.2.1.3 | MW1_RS17170 or WP_016716926.1 or WP_016717397.1 or MW1_RS06745 | -
iad[c] amidohydrolase | Water + Indole-3-acetamide => indole-3-acetate + Ammonium | cytosol | 3.5.1.4 | MW1_RS19965 | -
N-Formyl-L-aspartate amidohydrolase | Water + N-Formyl-L-aspartate <=> L-aspartate + Formate | cytosol | - | MW1_RS00055 or MW1_RS11140 | -